blankName (saracardoso/Metabolic_Models): Alanine, aspartate and glutamate metabolism
Organism: Homo sapiens
37 reactions and 37 genes.

- 1-pyrroline-5-carboxylate + 2 H2O + NAD+ -> glutamate + H+ + NADH in the mitochondria. MAR03822 (EC 1.5.1.12), encoded by ALDH4A1. Closed in the default model.
- AKG + 2 H+ + NADH + NH3 <-> glutamate + H2O + NAD+ in the mitochondria. MAR03802 (EC 1.4.1.3), encoded by GLUD1 or GLUD2. PMID 11254391, 3377777.
- AKG + 2 H+ + NADPH + NH3 <-> glutamate + H2O + NADP+ in the mitochondria. MAR03804 (EC 1.4.1.3), encoded by GLUD1 or GLUD2. PMID 11254391, 3377777.
- AKG + alanine <-> glutamate + pyruvate in the mitochondria. MAR04109 (EC 2.6.1.2), encoded by GPT2. PMID 15663181, 2088925, 454616.
- 4-aminobutyrate + AKG <-> glutamate + succinate semialdehyde in the mitochondria. MAR04693 (EC 2.6.1.19), encoded by ABAT.
- H2O + NADP+ + succinate semialdehyde -> 2 H+ + NADPH + succinate in the mitochondria. MAR04287 (EC 1.2.1.16), encoded by LDHA. PMID 4066712, 7814412.
- H2O + NAD+ + succinate semialdehyde -> 2 H+ + NADH + succinate in the mitochondria. MAR04285 (EC 1.2.1.24, 1.2.1.16), encoded by ALDH5A1 or KIAA0319. PMID 3190233, 656447, 7616245, 7814412. Closed in the default model.
- H+ + NADH + succinate semialdehyde -> NAD+ + 4-Hydroxy-Butyrate in the mitochondria. Formation of 4-Hydroxy-Butyrate (EC 2.3.1.9), no gene assigned. PMID 9553943, 3126356.
- glutamine + pyruvate -> 2-oxoglutaramate + alanine in the mitochondria. MAR04197 (EC 2.6.1.15, 2.6.1.63), encoded by AADAT or KYAT3. PMID 12850267, 1296212, 3003500, 4762917, 4797019, 4822504, 5059882.
- 2-oxoglutaramate + H2O -> AKG + H+ + NH3 in the mitochondria. MAR04115 (EC 3.5.1.3), encoded by NIT2. PMID 3003502, 319948, 4436326, 5114531, 894284.
- AKG + aspartate -> glutamate + OAA in the mitochondria. MAR03827 (EC 2.6.1.1), encoded by GOT2. PMID 3207426, 7499788, 7719646. Closed in the default model.
- 3-sulfinoalanine + AKG + H+ -> 3-sulfinylpyruvic acid + glutamate in the mitochondria. MAR03865 (EC 2.6.1.1, 2.6.1.7), encoded by GOT2. Closed in the default model.
- AKG + tyrosine -> 4-hydroxyphenylpyruvate + glutamate in the mitochondria. MAR06780 (EC 2.6.1.5, 2.6.1.57, 2.6.1.1), encoded by GOT2 or TAT. Closed in the default model.
- asparagine + H2O -> aspartate + H+ + NH3 in the mitochondria. MAR03862 (EC 3.4.19.5), encoded by ASRGL1 or ASPG. Closed in the default model.
- acetyl-CoA + aspartate -> CoA + H+ + N-acetyl-L-aspartate in the mitochondria. MAR08626, encoded by ASPNAT. Closed in the default model.
- GSSG + H+ + NADPH -> 2 GSH + NADP+ in the mitochondria. MAR03870 (EC 1.8.1.7), encoded by GSR. PMID 10708558, 10781871, 1154381, 12821209, 237922, 3003504, 31912, 4380255, 6170346, 8981046, 9621574.
- 2 ATP + CO2 + H2O + NH3 -> 2 ADP + carbamoyl-phosphate + 2 H+ + Pi in the mitochondria. MAR03873 (EC 6.3.4.16), encoded by CPS1. PMID 15897806, 175068, 2893372, 3886433, 4347313, 7248316. Closed in the default model.
- 2 ATP + HCO3- + NH3 -> 2 ADP + carbamoyl-phosphate + H+ + Pi in the mitochondria. MAR08654 (EC 6.3.4.16), encoded by CPS1. Closed in the default model.
- glutamine + H2O -> glutamate + H+ + NH3 in the mitochondria. MAR03892 (EC 3.5.1.2, 3.5.1.38), encoded by GLS. PMID 11015561, 11130979, 17267261, 6704422.
- GSSG + H+ + NADPH -> 2 GSH + NADP+ in the cytosol. MAR04118 (EC 1.8.1.7), encoded by GSR. PMID 10708558, 10781871, 1154381, 12821209, 237922, 3003504, 31912, 4380255, 6170346, 8981046, 9621574.
- H2O + N-acetyl-L-asparagine -> acetate + asparagine in the cytosol. MAR06969 (EC 3.5.1.15), encoded by ASPA or ACY3. PMID 10837925, 8252036. Closed in the default model.
- asparagine + H2O -> aspartate + H+ + NH3 in the cytosol. MAR04172 (EC 3.5.1.1, 3.5.1.38), encoded by ASRGL1 or ASPG. PMID 4311065, 4894450. Closed in the default model.
- aspartate + ATP + citrulline -> AMP + argininosuccinate + H+ + PPi in the cytosol. MAR03811 (EC 6.3.4.5), encoded by ASS1. PMID 12055339, 518841, 6194510, 650761, 652976, 7776957.
- arginine + fumarate <-> argininosuccinate in the cytosol. MAR03813 (EC 4.3.2.1), encoded by ASL or CRCP. PMID 11092456, 12055339.
- AKG + aspartate <-> glutamate + OAA in the cytosol. MAR03829 (EC 2.6.1.1), encoded by GOT1 or GOT1L1. PMID 3207426, 7499788, 7719646.
- ATP + glutamate + NH3 -> ADP + glutamine + Pi in the cytosol. MAR03890 (EC 6.3.1.2), encoded by GLUL or LGSN. PMID 11080211, 1356223, 14583610, 16213501, 7595668, 8838581, 9053810. Closed in the default model.
- glutamine + H2O -> glutamate + H+ + NH3 in the cytosol. MAR09802 (EC 3.5.1.2, 3.5.1.38), encoded by GLS2. PMID 11015561, 11130979, 17267261, 6704422. Closed in the default model.
- AKG + alanine <-> glutamate + pyruvate in the cytosol. MAR03899 (EC 2.6.1.2), encoded by GPT. PMID 15663181, 2088925, 454616.
- glutamate + H+ -> 4-aminobutyrate + CO2 in the cytosol. MAR04690 (EC 4.1.1.15), encoded by GAD1 or GAD2. Closed in the default model.
- (S)-2-aminobutanoate + AKG <-> 2-oxobutyrate + glutamate in the cytosol. MAR06970 (EC 2.6.1.2), encoded by GPT. PMID 6820415.
- glutamine + pyruvate -> 2-oxoglutaramate + alanine in the cytosol. MAR04196 (EC 2.6.1.15, 2.6.1.63), encoded by KYAT1. PMID 12850267, 1296212, 3003500, 4762917, 4797019, 4822504, 5059882.
- 2-oxoglutaramate + H2O -> AKG + H+ + NH3 in the cytosol. MAR04114 (EC 3.5.1.3), encoded by NIT2. PMID 3003502, 319948, 4436326, 5114531, 894284.
- D-alanine <-> alanine in the cytosol. MAR07642, encoded by PLPBP.
- aspartate + ATP + glutamine + H2O -> AMP + asparagine + glutamate + H+ + PPi in the cytosol. MAR03903 (EC 6.3.5.4), encoded by ASNS. PMID 4216348.
- aspartate -> fumarate + H+ + NH3 in the cytosol. MAR03831 (EC 4.3.1.1), encoded by FH.
- D-aspartate + H2O + O2 -> H+ + H2O2 + NH3 + OAA in the peroxisome. MAR07641 (EC 1.4.3.1), encoded by DDO.
- H2O + N-acetyl-L-aspartate -> acetate + aspartate in the cytosol. MAR08628 (EC 3.5.1.15), encoded by ASPA or ACY3. Closed in the default model.